Heme synthesis in Escherichia coli O157 str NCCP15739
Subsystem of AGORA2 Escherichia coli O157 str NCCP15739, a genome-scale metabolic model of Escherichia coli O157 str NCCP15739, version 2.01. It holds 9 reactions and 8 genes.

1. Ferrochelatase, Cytosol
   Fe2+ + Protoporphyrin => 2 H+ + Protoheme  (cytosol)
   Genes: D809_RS0105980

2. Heme O synthase, EC 2.5.1.-
   Farnesyl diphosphate + H2O + Protoheme => Heme O + Diphosphate  (cytosol)
   Genes: D809_RS0105745

3. glutamate-1-semialdehyde aminotransferase, EC 5.4.3.8
   L-Glutamate 1-semialdehyde <=> 5-Amino-4-oxopentanoate  (cytosol)
   Genes: D809_RS0101495

4. Porphobilinogen Synthase, EC 4.2.1.24
   2 5-Amino-4-oxopentanoate => 2 H2O + H+ + Porphobilinogen  (cytosol)
   Genes: D809_RS0105425

5. Hydroxymethylbilane Synthase, EC 2.5.1.61, 4.3.1.8
   H2O + 4 Porphobilinogen => Hydroxymethylbilane + 4 Ammonium  (cytosol)
   Genes: D809_RS0118625

6. Uroporphyrinogen-Iii Synthase, EC 4.2.1.75
   Hydroxymethylbilane => H2O + Uroporphyrinogen III  (cytosol)
   Genes: D809_RS0118620

7. Uroporphyrinogen Decarboxylase (Uroporphyrinogen Iii), EC 4.1.1.37
   4 H+ + Uroporphyrinogen III => 4 CO2 + Coproporphyrinogen III  (cytosol)
   Genes: D809_RS0123450

8. Coproporphyrinogen Oxidase (O2 Required), EC 1.3.3.3
   Coproporphyrinogen III + 2 H+ + O2 => 2 CO2 + 2 H2O + Protoporphyrinogen IX  (cytosol)
   Genes: D809_RS0109100

9. uroporphyrinogen decarboxylase (uroporphyrinogen I), EC 4.1.1.37
   UroporphyrinogenI + 4 H+ => 4 CO2 + Coproporphyrinogen I  (cytosol)
   Genes: D809_RS0123450